One subsystem of Streptococcus_criceti_MAG_02_testmultiplegenomes (TheMEMOLab/SalmonMicrobialGenomeAtlas_SMGA), a genome-scale metabolic model of Streptococcus criceti: 3 reactions and 2 genes.
The model file names no subsystems; reactions are grouped by the subsystem or pathway that their identifiers have in BiGG, VMH, KEGG or MetaCyc, so a group may be only a fragment of its pathway.

- ATP + D-Ribulose → H+ + ADP + D-Ribulose 5-phosphate in the cytosol. ATP D ribulose 5 phosphotransferase (EC 2.7.1.16, 2.7.1.47), encoded by Streptococcus_criceti_MAG_02__testmultiplegenomes.RAST.CDS.1384.
- NADP+ + L Arabinitol ⇌ H+ + NADPH + L-Arabinose in the cytosol. L Arabitol NADP plus 1 oxidoreductase (EC 1.1.1.21), encoded by Streptococcus_criceti_MAG_02__testmultiplegenomes.RAST.CDS.2941.
- ATP + L-Ribulose → H+ + ADP + L-Ribulose 5-phosphate in the cytosol. ATP L ribulose 5 phosphotransferase (EC 2.7.1.16), encoded by Streptococcus_criceti_MAG_02__testmultiplegenomes.RAST.CDS.1384.

Subsystem: Pentose and glucuronate interconversions